# Biosynthesis of nucleotide sugars - Enterococcus hirae
KEGG pathway ehr01250
Organism: Enterococcus hirae (Prokaryotes > Bacteria > Bacilli > Enterococcus)
The steps and any description are KEGG's general ones. This genome's genes are matched to them by orthology.
Class: Pathway map

[UDP-MurNAc biosynthesis, Fru-6P => UDP-MurNAc (module M00995, complete in this genome)]
1) D-Fructose 6-phosphate => D-Glucosamine 6-phosphate. L-Glutamine + D-Fructose 6-phosphate <=> L-Glutamate + D-Glucosamine 6-phosphate (R00768, EC 2.6.1.16). Catalysed by glutamine---fructose-6-phosphate transaminase (isomerizing): EHR_10685.
2) D-Glucosamine 6-phosphate => alpha-D-Glucosamine 1-phosphate. alpha-D-Glucosamine 1-phosphate <=> D-Glucosamine 6-phosphate (R02060, EC 5.4.2.10). Catalysed by phosphoglucosamine mutase: glmM (EHR_10670).
3) alpha-D-Glucosamine 1-phosphate => N-Acetyl-alpha-D-glucosamine 1-phosphate. Acetyl-CoA + alpha-D-Glucosamine 1-phosphate <=> CoA + N-Acetyl-alpha-D-glucosamine 1-phosphate (R05332, EC 2.3.1.157). Catalysed by bifunctional UDP-N-acetylglucosamine pyrophosphorylase / glucosamine-1-phosphate N-acetyltransferase: EHR_05620.
4) N-Acetyl-alpha-D-glucosamine 1-phosphate => UDP-N-acetyl-alpha-D-glucosamine. UTP + N-Acetyl-alpha-D-glucosamine 1-phosphate <=> Diphosphate + UDP-N-acetyl-alpha-D-glucosamine (R00416, EC 2.7.7.23). Catalysed by bifunctional UDP-N-acetylglucosamine pyrophosphorylase / glucosamine-1-phosphate N-acetyltransferase: EHR_05620.
5) UDP-N-acetyl-alpha-D-glucosamine => UDP-N-acetyl-3-(1-carboxyvinyl)-D-glucosamine. Phosphoenolpyruvate + UDP-N-acetyl-alpha-D-glucosamine <=> UDP-N-acetyl-3-(1-carboxyvinyl)-D-glucosamine + Orthophosphate (R00660, EC 2.5.1.7). Catalysed by UDP-N-acetylglucosamine 1-carboxyvinyltransferase: EHR_07875, EHR_08535.
6) UDP-N-acetyl-3-(1-carboxyvinyl)-D-glucosamine => UDP-N-acetylmuramate. UDP-N-acetylmuramate + NAD+ <=> UDP-N-acetyl-3-(1-carboxyvinyl)-D-glucosamine + NADH + H+ (R03191, EC 1.3.1.98). Catalysed by UDP-N-acetylmuramate dehydrogenase: EHR_01190. Alternatively: UDP-N-acetylmuramate + NADP+ <=> UDP-N-acetyl-3-(1-carboxyvinyl)-D-glucosamine + NADPH + H+ (R03192, EC 1.3.1.98). Catalysed by UDP-N-acetylmuramate dehydrogenase: EHR_01190.

[dTDP-L-Rha biosynthesis, Glc-1P => dTDP-L-Rha (module M00793, complete in this genome)]
1) D-Glucose 1-phosphate => dTDP-glucose. dTTP + D-Glucose 1-phosphate <=> Diphosphate + dTDP-glucose (R02328, EC 2.7.7.24). Catalysed by glucose-1-phosphate thymidylyltransferase: EHR_00195.
2) dTDP-glucose => dTDP-4-oxo-6-deoxy-D-glucose. dTDP-glucose <=> dTDP-4-oxo-6-deoxy-D-glucose + H2O (R06513, EC 4.2.1.46). Catalysed by dTDP-glucose 4,6-dehydratase: EHR_00185.
3) dTDP-4-oxo-6-deoxy-D-glucose <=> dTDP-4-dehydro-beta-L-rhamnose (R06514, EC 5.1.3.13). Catalysed by dTDP-4-dehydrorhamnose 3,5-epimerase: EHR_00190.
4) dTDP-4-dehydro-beta-L-rhamnose => dTDP-L-rhamnose. dTDP-L-rhamnose + NADP+ <=> dTDP-4-dehydro-beta-L-rhamnose + NADPH + H+ (R02777, EC 1.1.1.133). Catalysed by dTDP-4-dehydrorhamnose reductase: EHR_00180.

[UDP-Glc biosynthesis, Glc => UDP-Glc (module M00549, complete in this genome)]
1) alpha-D-Glucose => alpha-D-Glucose 6-phosphate. ATP + alpha-D-Glucose <=> ADP + alpha-D-Glucose 6-phosphate (R01786, EC 2.7.1.2). Catalysed by glucokinase: EHR_10100.
2) alpha-D-Glucose 6-phosphate => D-Glucose 1-phosphate. D-Glucose 1-phosphate <=> alpha-D-Glucose 6-phosphate (R00959, EC 5.4.2.2). Catalysed by phosphoglucomutase: EHR_08815.
3) D-Glucose 1-phosphate => UDP-glucose. UTP + D-Glucose 1-phosphate <=> Diphosphate + UDP-glucose (R00289, EC 2.7.7.9). Catalysed by UTP--glucose-1-phosphate uridylyltransferase: EHR_07475, EHR_08705.

[UDP-Gal biosynthesis, Gal => UDP-Gal (module M00554, complete in this genome)]
1) alpha-D-Galactose => alpha-D-Galactose 1-phosphate. ATP + alpha-D-Galactose <=> ADP + alpha-D-Galactose 1-phosphate (R01092, EC 2.7.1.6). Catalysed by galactokinase: EHR_06845.
2) alpha-D-Galactose 1-phosphate => UDP-alpha-D-galactose. UDP-glucose + alpha-D-Galactose 1-phosphate <=> D-Glucose 1-phosphate + UDP-alpha-D-galactose (R00955, EC 2.7.7.12). Catalysed by UDPglucose--hexose-1-phosphate uridylyltransferase: EHR_10140.

[Further reactions]
* UDP-N-acetyl-alpha-D-glucosamine => UDP-2-acetamido-4-dehydro-2,6-dideoxyglucose. UDP-N-acetyl-alpha-D-glucosamine <=> UDP-2-acetamido-4-dehydro-2,6-dideoxyglucose + H2O (R10266, EC 4.2.1.135). Catalysed by UDP-N-acetylglucosamine 4,6-dehydratase: EHR_08910, EHR_10200.
* D-Fructose 6-phosphate <=> D-Mannose 6-phosphate. D-Mannose 6-phosphate <=> D-Fructose 6-phosphate (R00772, EC 5.3.1.8). Catalysed by mannose-6-phosphate isomerase: EHR_02130.
* UDP-glucose => UDP-glucuronate. UDP-glucose + H2O + 2 NAD+ <=> UDP-glucuronate + 2 NADH + 2 H+ (R00286, EC 1.1.1.22). Catalysed by UDPglucose 6-dehydrogenase: EHR_03730, EHR_08935.
* UDP-N-acetyl-alpha-D-glucosamine <=> UDP-N-acetyl-D-mannosamine (R00420, EC 5.1.3.14). Catalysed by UDP-N-acetylglucosamine 2-epimerase (non-hydrolysing): EHR_14290.
* UDP-glucose <=> UDP-alpha-D-galactose (R00291, EC 5.1.3.2). Catalysed by UDP-glucose 4-epimerase: EHR_00085, EHR_10135.
* alpha-D-Glucose 6-phosphate <=> D-Fructose 6-phosphate (R13199, EC 5.3.1.9). Catalysed by glucose-6-phosphate isomerase: pgi (EHR_09755).
* D-Fructose => D-Fructose 6-phosphate. ATP + D-Fructose <=> ADP + D-Fructose 6-phosphate (R00760, EC 2.7.1.4). Catalysed by fructokinase: EHR_06535, EHR_13555.

[Modules complete in this genome]
* UDP-Glc biosynthesis, Glc => UDP-Glc (M00549)
* UDP-Gal biosynthesis, Gal => UDP-Gal (M00554)
* dTDP-L-Rha biosynthesis, Glc-1P => dTDP-L-Rha (M00793)
* UDP-GlcNAc biosynthesis, prokaryotes, Fru-6P => UDP-GlcNAc (M00909)
* UDP-MurNAc biosynthesis, Fru-6P => UDP-MurNAc (M00995)
